33871.0 (lanl/friendlyNets): genome-scale metabolic model of Coriobacterium glomerans
File 33871.0.xml in the GitHub repository lanl/friendlyNets.

The model has 861 reactions, 847 metabolites and 553 genes. Metabolites by compartment: cytosol 760, extracellular space 87.
The model file names no subsystems; reactions are grouped by the subsystem or pathway that their identifiers have in BiGG, VMH, KEGG or MetaCyc, so a group may be only a fragment of its pathway.

Subsystems (reactions, genes):
- Reactions with no subsystem: 209, 162
- Transport: 94, 111
- Exchange and demand reactions: 90, 0
- Purine metabolism: 65, 34
- Pyrimidine metabolism: 39, 27
- Arginine and proline metabolism: 17, 12
- Pentose phosphate pathway: 16, 24
- Galactose metabolism: 16, 24
- Pentose and glucuronate interconversions: 15, 13
- Porphyrin and chlorophyll metabolism: 14, 1
- Cysteine and methionine metabolism: 13, 10
- Glycolysis / Gluconeogenesis: 13, 25
- Nicotinate and nicotinamide metabolism: 13, 8
- Folate biosynthesis: 12, 5
- Alanine, aspartate and glutamate metabolism: 12, 16
- Pantothenate and CoA biosynthesis: 11, 6
- Terpenoid backbone biosynthesis: 11, 5
- Amino sugar and nucleotide sugar metabolism: 10, 9
- Ubiquinone and other terpenoid-quinone biosynthesis: 10, 2
- Fructose and mannose metabolism: 9, 15
- Glycine, serine and threonine metabolism: 8, 13
- Thiamine metabolism: 8, 6
- Starch and sucrose metabolism: 8, 10
- One carbon pool by folate: 8, 5
- Peptidoglycan biosynthesis: 7, 5
- Lysine biosynthesis: 7, 8
- Streptomycin biosynthesis: 6, 6
- Phenylalanine metabolism: 5, 9
- Pyruvate metabolism: 5, 8
- Propanoate metabolism: 5, 12
- Glycerolipid metabolism: 4, 9
- Ascorbate and aldarate metabolism: 4, 5
- Vitamin B6 metabolism: 4, 2
- Valine, leucine and isoleucine degradation: 4, 2
- Glyoxylate and dicarboxylate metabolism: 4, 7
- Methane metabolism: 3, 4
- Glycerophospholipid metabolism: 3, 1
- Carbon fixation in photosynthetic organisms: 3, 7
- superpathway of chorismate metabolism: 3, 1
- Fatty acid biosynthesis: 3, 2
- D-Glutamine and D-glutamate metabolism: 3, 3
- Sulfur metabolism: 3, 1
- ubiquinol-8 biosynthesis (eukaryotic): 3, 0
- glycine biosynthesis II: 3, 0
- Taurine and hypotaurine metabolism: 2, 2
- Riboflavin metabolism: 2, 1
- Butanoate metabolism: 2, 2
- D-Alanine metabolism: 2, 4
- beta-Alanine metabolism: 2, 2
- long-chain fatty acid activation: 2, 1
- thiazole biosynthesis II (aerobic bacteria): 2, 2
- Nitrogen metabolism: 2, 0
- L-methionine biosynthesis I: 2, 0
- sulfide oxidation III (persulfide dioxygenase): 2, 0
- Benzoate degradation: 1, 1
- superpathway of (Kdo)2-lipid A biosynthesis: 1, 1
- (aminomethyl)phosphonate degradation: 1, 1
- Phenylalanine, tyrosine and tryptophan biosynthesis: 1, 1
- 2-deoxy-D-glucose 6-phosphate degradation: 1, 1
- Fatty Acid Degradation: 1, 1
- poly(ribitol phosphate) wall teichoic acid biosynthesis I (B. subtilis): 1, 1
- L-lysine biosynthesis I: 1, 1
- citrate lyase activation: 1, 1
- Aminoacyl-tRNA biosynthesis: 1, 1
- fructoselysine and psicoselysine degradation: 1, 2
- rubber biosynthesis: 1, 1
- glycerol degradation V: 1, 4
- Glutathione metabolism: 1, 2
- heterolactic fermentation: 1, 1
- ATP biosynthesis: 1, 6
- enterobacterial common antigen biosynthesis: 1, 1
- Fatty acid elongation: 1, 1
- aerobic respiration I (cytochrome c): 1, 1
- Carbon fixation pathways in prokaryotes: 1, 1
- L-ascorbate degradation I (bacterial, anaerobic): 1, 4
- Lipopolysaccharide biosynthesis: 1, 1
- 9-decynoate biosynthesis: 1, 1
- thiamine diphosphate biosynthesis I (E. coli): 1, 2
- prenylated FMNH2 biosynthesis: 1, 1
- methylerythritol phosphate pathway I: 1, 1
- glycogen degradation I: 1, 1
- Lysine degradation: 1, 0
- Valine, leucine and isoleucine biosynthesis: 1, 0
- Tryptophan metabolism: 1, 0
- L-lysine degradation VII: 1, 0
- Citrate cycle (TCA cycle): 1, 0
- Biotin metabolism: 1, 0
- pyridoxal 5'-phosphate biosynthesis II: 1, 0
- L-histidine degradation V: 1, 0
- mixed acid fermentation: 1, 0
- L-cysteine degradation II: 1, 0
- sulfur oxidation II (Fe+3-dependent): 1, 0

Biomass reaction biomass: 0.00719528 Siroheme + 0.00719528 Calomide + 0.00719528 Mn2+ + 0.0544956 L-Tryptophan + 0.0251172 Phosphatidylglycerol dioctadecanoyl + 0.00719528 Sulfate + 0.00309563 Stearoyllipoteichoic acid (n=24), linked, glucose substituted + 0.0251172 phosphatidylethanolamine dioctadecanoyl + 0.00719528 Heme + 0.00719528 Putrescine + 0.0251172 Stearoylcardiolipin (B. subtilis) + 0.00719528 Spermidine + 0.00719528 TPP + 0.00309563 tcam + 0.00719528 Ca2+ + 0.00719528 GSH + 0.00309563 Stearoyllipoteichoic acid (n=24), linked, D-alanine substituted + 0.00719528 Cl- + 0.00719528 Co2+ + 0.0116907 dGTP + 0.00719528 S-Adenosyl-L-methionine + 0.409331 Glycine + 0.176189 L-Phenylalanine + RNA transcription + Protein biosynthesis + 0.161028 L-Proline + 0.00719528 Tetrahydrofolate + 0.00719528 FAD + 0.0151845 TTP + 0.0424026 GTP + 0.00309563 glycerol teichoic acid (n=45), linked, unsubstituted + 0.11104 L-Tyrosine + 0.186842 L-Threonine + 0.00309563 Stearoyllipoteichoic acid (n=24), linked, unsubstituted + 0.267561 L-Alanine + 0.0261242 CTP + 0.261005 L-Glutamine + 41.2914 ATP + 0.00719528 NADP + 0.056954 L-Cysteine + 0.00719528 Fe2+ + 0.00719528 BIOT + 0.193398 L-Arginine + 0.34746 L-Leucine + 0.00719528 UDP-N-acetylglucosamine + 0.00719528 CoA + 0.00719528 ACP + 0.00309563 Stearoyllipoteichoic acid (n=24), linked, N-acetyl-D-glucosamine + 0.148326 L-Aspartate + 0.00309563 glycerol teichoic acid (n=45), linked, D-ala substituted + 0.00719528 Mg + 0.00309563 Bactoprenyl diphosphate + 0.00719528 NAD + DNA replication + 0.261005 L-Glutamate + 0.00309563 Peptidoglycan polymer (n subunits) + 0.0151845 dATP + 0.00719528 FMN + 0.00719528 K+ + 0.216753 L-Serine + 0.00719528 Zn2+ + 0.00719528 Menaquinone 8 + 0.307716 L-Valine + 0.148326 L-Asparagine + 41.257 H+ + 0.0819482 L-Histidine + 0.113498 L-Methionine + 0.0116907 dCTP + 0.00719528 Riboflavin + 0.270429 L-Isoleucine + 0.0282247 UTP + 0.00719528 5-Methyltetrahydrofolate + 0.00719528 fe3 + 0.323695 L-Lysine + 0.00719528 10-Formyltetrahydrofolate + 0.00309563 glycerol teichoic acid (n=45), linked, glucose substituted + 0.00719528 Ubiquinone-8 + 0.00719528 Cu2+ + 0.00719528 Pyridoxal phosphate + 0.00719528 2-Demethylmenaquinone 8 => 0.00719528 Cobinamide + 0.00719528 Dimethylbenzimidazole + Biomass + 41.2498 Phosphate + 0.00719528 apo-ACP + 41.257 ADP + 0.0123825 Peptidoglycan polymer (n-1 subunits) + 45.354 H2O + 0.184897 PPi